One subsystem of AGORA2 Lactobacillus paracasei Lc 10, a genome-scale metabolic model of Lactobacillus paracasei Lc 10, version 2.01: 6 reactions and 19 genes.
Reactions are grouped by the subsystem they have in other AGORA2 strains.

reaction | equation | compartment | EC | gene rule | PMID
3, 4-Dihydroxyphenylethyleneglycol:NAD+ Oxidoreductase | 3,4-Dihydroxymandelaldehyde + H+ + NADH <-> 3,4-Dihydroxyphenylethyleneglycol + NAD+ | cytoplasm | 1.1.1.1 | WP_003593500.1 or LCALC10_RS03420 or LCALC10_RS10185 | -
3-Maleylpyruvate cis-trans-isomerase | Maleylpyruvate <-> 3-Fumarylpyruvate | cytoplasm | - | WP_003605827.1 | -
prephenate dehydrogenase | NAD+ + Prephenate -> 3-(4-hydroxyphenyl)pyruvate + CO2 + NADH | cytoplasm | 1.3.1.12 | - | -
4-Hydroxyphenylpyruvate:oxygen oxidoreductase (decarboxylating) | 2 3-(4-hydroxyphenyl)pyruvate + O2 -> 2 4-hydroxyphenylacetate + 2 CO2 | cytoplasm | - | LCALC10_RS05105 or WP_003605737.1 or WP_003605371.1 or LCALC10_RS03665 | -
Tyrosine Transaminase | 2-Oxoglutarate + L-tyrosine <-> 3-(4-hydroxyphenyl)pyruvate + L-glutamate | cytoplasm | 2.6.1.1, 2.6.1.5, 2.6.1.57, 2.6.1.9 | 1051655.5.1425_20.peg or 1051655.5.1435_20_17.peg or 1051655.5.1435_20_17.peg or 1051655.5.1484_21.peg or 1051655.5.2145_18.peg or 1051655.5.2146_18.peg or 1051655.5.305_21.peg or 1051655.5.771_18.peg | -
ATP:[protein]-L-tyrosine O-phosphotransferase (receptor-type) | ATP + H+ + Protein tyrosine <-> Protein Tyrosine Phosphate + ADP | cytoplasm | - | LCALC10_RS06805 or WP_031264757.1 or WP_031264761.1 or WP_031264287.1 | -

Genes: WP_003593500.1, LCALC10_RS03420, LCALC10_RS10185, LCALC10_RS05105, WP_003605737.1, WP_003605371.1, LCALC10_RS03665, WP_003605827.1, LCALC10_RS06805, WP_031264757.1, WP_031264761.1, WP_031264287.1, 1051655.5.1425_20.peg, 1051655.5.1435_20_17.peg, 1051655.5.1484_21.peg, 1051655.5.2145_18.peg, 1051655.5.2146_18.peg, 1051655.5.305_21.peg, 1051655.5.771_18.peg

Subsystem: Tyrosine metabolism